One subsystem of 267671.5.cop (O2U/Lepto-Gluc-Metab), a genome-scale metabolic model of an organism or community that the file does not name: 15 reactions and 19 genes.
The model file names no subsystems; reactions are grouped by the subsystem or pathway that their identifiers have in BiGG, VMH, KEGG or MetaCyc, so a group may be only a fragment of its pathway.
Identifiers like afs:AFR_33235 are KEGG genes, often of other species, which seem to stand in for this genome's matching genes.

1. Rxnbwi-19.X, EC 2.7.1.23
   ATP + NAD <=> NADP + ADP + H+  (cytosol)
   Genes: afs:AFR_33235 or pcay:FRD00_27810

2. L-Aspartate Oxidase, EC 1.4.3.16
   O2 + L-Aspartate => Iminoaspartate + H2O2  (cytosol)
   Genes: lil:LA_1511

3. Quinolinate Synthase, EC 2.5.1.72
   Glycerone-phosphate + Iminoaspartate => Quinolinate + 2 H2O + Phosphate + H+  (cytosol)
   Genes: saga:M5M_19155 or lil:LA_0618

4. NAD diphosphatase, EC 3.6.1.22, 3.6.1.9
   H2O + NAD => AMP + 2 H+ + Nicotinamide ribonucleotide  (cytosol)
   Genes: pdag:4362423_01603 or rme:Rmet_0810

5. Nicotinamide-D-ribonucleotide amidohydrolase, EC 3.5.1.42
   Nicotinamide ribonucleotide + H2O <=> Nicotinate ribonucleotide + NH3  (cytosol)
   Genes: lic:LIC_12101

6. Nicotinate D-ribonucleotide phosphohydrolase, EC 3.1.3.5
   H2O + Nicotinate ribonucleotide => Nicotinate D-ribonucleoside + Phosphate  (cytosol)
   Genes: pib:BBD41_29180 or lil:LA_3874

7. Deamino-NAD+ nucleotidohydrolase, EC 3.6.1.22, 3.6.1.9
   H2O + Deamido-NAD <=> AMP + 2 H+ + Nicotinate ribonucleotide  (cytosol)
   Genes: pdag:4362423_01603 or rme:Rmet_0810

8. Nicotinate Phosphoribosyltransferase, EC 2.4.2.11
   PPi + Nicotinate ribonucleotide <=> Niacin + PRPP  (cytosol)
   Genes: aaxa:NCTC10138_01451

9. nicotinate:cytochrome 6-oxidoreductase (hydroxylating), EC 1.17.2.1
   2 Ferricytochrome + H2O + Niacin <=> 2 Ferrocytochrome + 6-Hydroxynicotinate + 2 H+  (cytosol)
   Genes: pts:CUJ90_21645

10. Atp:Nicotinamide-Nucleotide Adenylyltransferase, Nucleus, EC 2.7.7.1, 2.7.7.18
   ATP + Nicotinate ribonucleotide => PPi + Deamido-NAD  (cytosol)
   Genes: lic:LIC_12770 or mfw:mflW37_3950 or vbc:C5Q97_19795

11. Nad(+) Synthase (Glutamine-Hydrolysing), EC 6.3.5.1
   Deamido-NAD + H2O + ATP + L-Glutamine => NAD + PPi + AMP + L-Glutamate + 2 H+  (cytosol)
   Genes: lic:LIC_11075

12. Nicotinamide ribonucleotide phosphohydrolase, EC 3.1.3.5
   H2O + Nicotinamide ribonucleotide <=> N-Ribosylnicotinamide + Phosphate  (cytosol)
   Genes: pib:BBD41_29180 or lil:LA_3874

13. Atp:Nicotinamide-Nucleotide Adenylyltransferase, Nucleus, EC 2.7.7.1, 2.7.7.18
   ATP + Nicotinamide ribonucleotide <=> NAD + PPi  (cytosol)
   Genes: lic:LIC_12770 or mfw:mflW37_3950 or vbc:C5Q97_19795

14. Nad(P)(+) Transhydrogenase (B-Specific), EC 1.6.1.1, 1.6.1.2, 1.6.1.3
   NAD + NADPH <=> NADH + NADP  (cytosol)
   Genes: lil:LA_0052 or lil:LA_0335 or lil:LA_0334

15. Nicotinamide amidohydrolase, EC 3.5.1.19, 3.5.1.4
   H2O + Nicotinamide => Niacin + NH3  (cytosol)

Subsystem: Nicotinate and nicotinamide metabolism